Reactions with no subsystem in Neurospora crassa OR74A (part 4 of 5)
Subsystem of iJDZ836 (Fxe/biomodels), a genome-scale metabolic model of Neurospora crassa OR74A. It holds 1099 reactions and 667 genes.

630. RXN2T-45-239-45-L2R
   1-18:3-2-16:0-diacylglycerol + H2O -> mono-lineleolein + palmitate + H+  (z0)

631. RXN2T-45-316-45-L2R
   arachidoyl-CoA + 1-18:3-2-16:0-diacylglycerol -> CoA + 1-18:0-2-18:1-3-18:2-triacylglycerol  (z0)
   Genes: NCU02665

632. RXN2T-45-176-45-L2R
   1-18:2-2-18:3-phosphatidylcholine + H2O -> choline + 1-18:2-2-18:3-phosphatidate + H+  (z0)
   Genes: NCU06342 or NCU10400 or NCU03955

633. RXN2T-45-198-45-L2R
   linoleneoyl-CoA + H2O -> CoA + alpha-linolenate + H+  (z0)
   Genes: NCU00580

634. RXN2T-45-311-45-L2R
   linoleneoyl-CoA + sn-glycerol-3-phosphate -> CoA + 1-linoleneoyl-2-lyso-phosphatidate  (z0)
   Genes: NCU05985 or NCU11282

635. RXN3DJ-45-11417-45-L2R
   ATP + sphingosine -> ADP + sphingosine-1-phosphate + H+  (z0)
   Genes: NCU07937

636. RXN3DJ-45-25-45-L2R
   sphingosine-1-phosphate + H2O -> phosphate + sphingosine  (z0)
   Genes: NCU03504

637. RXN3DJ-45-11230-45-L2R
   sphingosine-1-phosphate -> 2-trans-Hexadecenal + phosphoryl-ethanolamine  (z0)
   Genes: NCU06761

638. 2-45-HEXADECENAL-45-REDUCTASE-45-RXN-45-R2L
   2-trans-Hexadecenal + NADPH + H+ -> NADP+ + palmitaldehyde  (z0)
   Genes: NCU02299

639. RXN2T-45-334-45-L2R
   linoleoyl-CoA + 1-18:0-2-18:1-diacylglycerol -> CoA + 1-18:0-2-18:1-3-18:2-triacylglycerol  (z0)
   Genes: NCU02665

640. RXN2T-45-253-45-L2R
   1-18:0-2-18:1-diacylglycerol + H2O -> glycerol 1-stearate + oleate + H+  (z0)

641. RXN2T-45-199-45-L2R
   linoleoyl-CoA + H2O -> CoA + linoleate + H+  (z0)
   Genes: NCU00580

642. RXN2T-45-312-45-L2R
   linoleoyl-CoA + sn-glycerol-3-phosphate -> CoA + 1-linoleyl-2-lyso-phosphatidate  (z0)
   Genes: NCU05985 or NCU11282

643. RXN2T-45-332-45-L2R
   linoleoyl-CoA + 1-16:0-2-18:2-diacylglycerol -> CoA + 1-16:0-2-18:1-3-18:3-triacylglycerol  (z0)
   Genes: NCU02665

644. RXN2T-45-171-45-L2R
   1-18:3-2-18:2-phosphatidylcholine + H2O -> 1-18:3-2-18:2-diacylglycerol + phosphoryl-choline + H+  (z0)
   Genes: NCU03243

645. RXN-45-5761-45-L2R
   ethanolamine + S-adenosyl-L-methionine -> S-adenosyl-L-homocysteine + N-monomethylethanolamine + H+  (z0)

646. RXN-45-5762-45-L2R
   N-monomethylethanolamine + S-adenosyl-L-methionine -> S-adenosyl-L-homocysteine + N-dimethylethanolamine + H+  (z0)

647. RXN-45-5763-45-L2R
   N-dimethylethanolamine + S-adenosyl-L-methionine -> S-adenosyl-L-homocysteine + choline + H+  (z0)

648. RXN0-45-2382-45-L2R
   indole + L-serine -> L-tryptophan + H2O  (z0)
   Genes: trp-3

649. SERINE-45-O-45-ACETTRAN-45-RXN-45-L2R
   acetyl-CoA + L-serine -> O-acetyl-L-serine + CoA  (z0)

650. 5-46-1-46-1-46-18-45-RXN-45-L2R
   L-serine -> D-serine  (z0)
   Genes: NCU03607

651. DSERDEAM-45-RXN-45-L2R
   D-serine -> ammonia + H+ + pyruvate  (z0)
   Genes: NCU16362 or NCU02450

652. ACETOLACTSYN-45-RXN-45-L2R
   H+ + 2 pyruvate -> (S)-2-acetolactate + CO2  (z0)
   Genes: ilv-4 and NCU07982

653. ACETOLACTREDUCTOISOM-45-RXN-45-R2L
   (S)-2-acetolactate + NADPH + H+ -> 2,3-dihydroxy-3-methylbutanoate + NADP+  (z0)
   Genes: ilv-2

654. DIHYDROXYISOVALDEHYDRAT-45-RXN-45-L2R
   2,3-dihydroxy-3-methylbutanoate -> 2-oxoisovalerate + H2O  (z0)
   Genes: NCU05683 or NCU04579

655. 1-46-2-46-1-46-25-45-RXN-45-L2R
   2-oxoisovalerate + CoA + NAD+ -> CO2 + isobutyryl-CoA + NADH  (z0)
   Genes: NCU02704 and NCU03913 and NCU09864 and NCU02407

656. MEPROPCOA-45-FAD-45-RXN-45-L2R
   FAD + isobutyryl-CoA + H+ -> FADH2 + methylacrylyl-CoA  (z0)
   Genes: NCU06543

657. METHYLACYLYLCOA-45-HYDROXY-45-RXN-45-R2L
   methylacrylyl-CoA + H2O -> (S)-3-hydroxy-isobutyryl-CoA  (z0)
   Genes: NCU06448

658. 3-45-HYDROXYISOBUTYRYL-45-COA-45-HYDROLASE-45-RXN-45-L2R
   (S)-3-hydroxy-isobutyryl-CoA + H2O -> CoA + (S)-3-hydroxy-isobutyrate + H+  (z0)
   Genes: NCU03777

659. 3-45-HYDROXYISOBUTYRATE-45-DEHYDROGENASE-45-RXN-45-L2R
   (S)-3-hydroxy-isobutyrate + NAD+ -> (S)-methylmalonate-semialdehyde + NADH + H+  (z0)
   Genes: NCU10110 or NCU06559

660. RXN-45-11213-45-L2R
   (S)-methylmalonate-semialdehyde + CoA + NAD+ + H2O -> bicarbonate + NADH + propanoyl-CoA + H+  (z0)

661. RXN0-45-5224-45-R2L
   bicarbonate + H+ -> CO2 + H2O  (z0)
   Genes: NCU08133 or NCU01103

662. ACETYL-45-COA-45-CARBOXYLTRANSFER-45-RXN-45-L2R
   acetyl-CoA + ATP + bicarbonate <-> ADP + malonyl-CoA + H+ + phosphate  (z0)
   Genes: NCU08535

663. RXN2T-45-55-45-L2R
   acetyl-CoA + 8 malonyl-CoA + 8 NADH + 8 NADPH + 24 H+ -> 8 CO2 + 8 CoA + 8 NAD+ + 8 NADP+ + stearoyl-CoA + 8 H2O  (z0)

664. 2-45-METHYLCITRATE-45-SYNTHASE-45-RXN-45-L2R
   oxaloacetate + propanoyl-CoA + H2O -> CoA + (2S,3S)-2-methylcitrate + H+  (z0)
   Genes: tca-2

665. 2-45-METHYLCITRATE-45-DEHYDRATASE-45-RXN-45-L2R
   (2S,3S)-2-methylcitrate -> cis-2-methylaconitate + H2O  (z0)
   Genes: NCU00680

666. 4-46-2-46-1-46-99-45-RXN-45-R2L
   cis-2-methylaconitate + H2O -> (2R,3S)-2-methylisocitrate  (z0)
   Genes: NCU04280

667. METHYLISOCITRATE-45-LYASE-45-RXN-45-L2R
   (2R,3S)-2-methylisocitrate -> pyruvate + succinate  (z0)
   Genes: mig-11

668. RXN-45-7643-45-L2R
   2-oxoisovalerate + H+ -> CO2 + isobutanal  (z0)
   Genes: cfp or ilv-5

669. RXN2T-45-463-45-L2R
   isobutanal + NADP+ + H2O -> 2-butanoate + NADPH + 2 H+  (z0)
   Genes: NCU07442

670. RXN2T-45-462-45-L2R
   isobutanal + NAD+ + H2O -> 2-butanoate + NADH + 2 H+  (z0)
   Genes: NCU00378 or NCU03415 or NCU07053

671. 3-45-CH3-45-2-45-OXOBUTANOATE-45-OH-45-CH3-45-XFER-45-RXN-45-L2R
   2-oxoisovalerate + 5,10-methylene-THF + H2O -> 2-dehydropantoate + 2 H+ + tetrahydrofolate  (z0)
   Genes: pan-2

672. 2-45-DEHYDROPANTOATE-45-REDUCT-45-RXN-45-R2L
   2-dehydropantoate + NADPH + H+ -> L-pantoate + NADP+  (z0)
   Genes: pan-3

673. GLYOHMETRANS-45-RXN-45-L2R
   2 H+ + L-serine + tetrahydrofolate <-> glycine + 5,10-methylene-THF + H2O  (z0)
   Genes: NCU05805 or for

674. RXN2T-45-452-45-L2R
   glycine + oxygen + H2O -> ammonia + glyoxylate + hydrogen peroxide + H+  (z0)
   Genes: lao or NCU01106

675. GLYOXYLATE-45-REDUCTASE-45-NADP-43--45-RXN-45-R2L
   glyoxylate + NADPH + H+ -> glycolate + NADP+  (z0)
   Genes: NCU07931

676. RXN-45-969-45-L2R
   glycolate + oxygen -> glyoxylate + hydrogen peroxide  (z0)
   Genes: NCU07362

677. DHLBXANAU-45-RXN-45-L2R
   chloroacetate + H2O <-> chloride + glycolate + H+  (z0)
   Genes: NCU03617

678. RXN-45-7566-45-R2L
   glycine + phosphate + a reduced thioredoxin -> acetylphosphate + ammonia + an oxidized thioredoxin + H2O  (z0)

679. ACETATEKIN-45-RXN-45-R2L
   acetylphosphate + ADP -> acetate + ATP  (z0)
   Genes: NCU02712

680. 5-45-AMINOLEVULINIC-45-ACID-45-SYNTHASE-45-RXN-45-L2R
   glycine + H+ + succinyl-CoA -> 5-amino-levulinate + CO2 + CoA  (z0)
   Genes: NCU06189

681. GSAAMINOTRANS-45-RXN-45-L2R
   glutamate-1-semialdehyde <-> 5-amino-levulinate  (z0)
   Genes: NCU09304

682. PORPHOBILSYNTH-45-RXN-45-L2R
   2 5-amino-levulinate -> porphobilinogen + H+ + 2 H2O  (z0)
   Genes: NCU01013

683. OHMETHYLBILANESYN-45-RXN-45-L2R
   4 porphobilinogen + H2O -> 4 ammonia + hydroxymethylbilane + 4 H+  (z0)
   Genes: NCU10292

684. UROGENIIISYN-45-RXN-45-L2R
   hydroxymethylbilane -> uroporphyrinogen-III + H2O  (z0)
   Genes: NCU02395

685. UROGENDECARBOX-45-RXN-45-L2R
   4 H+ + uroporphyrinogen-III -> 4 CO2 + coproporphyrinogen III  (z0)
   Genes: NCU02771

686. RXN0-45-1461-45-L2R
   coproporphyrinogen III + oxygen + 2 H+ -> 2 CO2 + protoporphyrinogen IX + 2 H2O  (z0)
   Genes: NCU01546

687. PROTOPORGENOXI-45-RXN-45-L2R
   3 oxygen + protoporphyrinogen IX -> 3 hydrogen peroxide + protoporphyrin IX  (z0)
   Genes: NCU16398

688. PROTOHEMEFERROCHELAT-45-RXN-45-L2R
   Fe2+ + protoporphyrin IX -> protoheme IX + 2 H+  (z0)
   Genes: NCU08291

689. HEMEOSYN-45-RXN-45-L2R
   (2E,6E)-farnesyl diphosphate + protoheme IX + H2O <-> heme o + diphosphate  (z0)
   Genes: NCU06141

690. UROPORIIIMETHYLTRANSA-45-RXN-45-L2R
   S-adenosyl-L-methionine + uroporphyrinogen-III -> S-adenosyl-L-homocysteine + precorrin-1 + H+  (z0)
   Genes: thi-4 or NCU00602

691. RXN-45-8675-45-L2R
   precorrin-1 + S-adenosyl-L-methionine -> S-adenosyl-L-homocysteine + precorrin-2  (z0)
   Genes: thi-4 or NCU00602

692. SARCOX-45-RXN-45-L2R
   oxygen + sarcosine + H2O <-> formaldehyde + glycine + hydrogen peroxide  (z0)
   Genes: NCU04768

693. RXN-45-5061-45-R2L
   5,10-methylene-THF + 2 a reduced ferredoxin -> 5-methyl-tetrahydrofolate + 2 an oxidized ferredoxin + 2 H+  (z0)

694. 1-46-5-46-1-46-15-45-RXN-45-L2R
   5,10-methylene-THF + NAD+ -> 5,10-methenyltetrahydrofolate + NADH  (z0)

695. 4-46-3-46-1-46-17-45-RXN-45-L2R
   L-serine -> ammonia + H+ + pyruvate  (z0)
   Genes: NCU03761

696. 3PGAREARR-45-RXN-45-L2R
   3-phospho-D-glycerate <-> 2-phospho-D-glycerate  (z0)
   Genes: emp-6 and emp-6

697. 2PGADEHYDRAT-45-RXN-45-L2R
   2-phospho-D-glycerate <-> phosphoenolpyruvate + H2O  (z0)
   Genes: emp-7 or (NCU01870 and NCU01870)

698. PEPCARBOX-45-RXN-45-L2R
   oxaloacetate + H+ + phosphate <-> CO2 + phosphoenolpyruvate + H2O  (z0)
   Genes: acu-6

699. PEPDEPHOS-45-RXN-45-R2L
   ADP + phosphoenolpyruvate + H+ -> ATP + pyruvate  (z0)
   Genes: ace-8

700. GLUCOSAMINEPNACETYLTRANS-45-RXN-45-L2R
   acetyl-CoA + D-glucosamine-6-phosphate -> CoA + N-acetyl-D-glucosamine-6-phosphate + H+  (z0)
   Genes: NCU01902

701. NAG6PDEACET-45-RXN-45-L2R
   N-acetyl-D-glucosamine-6-phosphate + H2O -> acetate + D-glucosamine-6-phosphate  (z0)
   Genes: NCU04725

702. PHOSACETYLGLUCOSAMINEMUT-45-RXN-45-R2L
   N-acetyl-D-glucosamine-6-phosphate -> N-acetyl-glucosamine-1-phosphate  (z0)
   Genes: NCU07458

703. NAG1P-45-URIDYLTRANS-45-RXN-45-L2R
   N-acetyl-glucosamine-1-phosphate + H+ + UTP -> diphosphate + UDP-alpha-N-acetyl-D-glucosamine  (z0)
   Genes: NCU02109

704. RXN2T-45-41-45-L2R
   2 UDP-alpha-N-acetyl-D-glucosamine + H2O -> N,N'-diacetylchitobiose + 2 H+ + 2 UDP  (z0)
   Genes: chs-5 or NCU04350 or chs-1 or chs-4 or chs-6 or NCU05239 or chs-3

705. CellWallComposition
   0.34 N,N'-diacetylchitobiose + 0.71 1,3-beta-D-glucan + 0.83 UDP-alpha-N-acetyl-D-glucosamine -> Carbohydrates-bm  (z0)

706. ANTHRANSYN-45-RXN-45-L2R
   chorismate + L-glutamine -> anthranilate + L-glutamate + H+ + pyruvate  (z0)
   Genes: (trp-2 and trp-1) or trp-1

707. CTPSYN-45-RXN-45-L2R
   ATP + L-glutamine + UTP + H2O -> ADP + CTP + L-glutamate + 2 H+ + phosphate  (z0)
   Genes: NCU00261

708. RXN2T-45-80-45-L2R
   ATP + CTP + GTP + UTP -> tRNAala  (z0)

709. RXN2T-45-89-45-L2R
   ATP + CTP + GTP + UTP -> tRNAile  (z0)

710. RXN2T-45-87-45-L2R
   ATP + CTP + GTP + UTP -> tRNAgly  (z0)

711. RXN2T-45-91-45-L2R
   ATP + CTP + GTP + UTP -> tRNAlys  (z0)

712. RXN2T-45-86-45-L2R
   ATP + CTP + GTP + UTP -> tRNAgln  (z0)

713. RXN2T-45-97-45-L2R
   ATP + CTP + GTP + UTP -> tRNAtrp  (z0)

714. RXN2T-45-85-45-L2R
   ATP + CTP + GTP + UTP -> tRNAGlu  (z0)

715. RXN2T-45-92-45-L2R
   ATP + CTP + GTP + UTP -> tRNAmet  (z0)

716. RXN2T-45-99-45-L2R
   ATP + CTP + GTP + UTP -> tRNAval  (z0)

717. RXN2T-45-98-45-L2R
   ATP + CTP + GTP + UTP -> tRNAtyr  (z0)

718. RXN2T-45-83-45-L2R
   ATP + CTP + GTP + UTP -> tRNAasp  (z0)

719. CDPKIN-45-RXN-45-L2R
   ATP + CDP <-> ADP + CTP  (z0)
   Genes: ndk-1

720. RXN2T-45-88-45-L2R
   ATP + CTP + GTP + UTP -> tRNAhis  (z0)

721. RXN2T-45-82-45-L2R
   ATP + CTP + GTP + UTP -> tRNAasn  (z0)

722. RXN2T-45-93-45-L2R
   ATP + CTP + GTP + UTP -> tRNAphe  (z0)

723. RXN2T-45-84-45-L2R
   ATP + CTP + GTP + UTP -> tRNAcys  (z0)

724. RXN2T-45-81-45-L2R
   ATP + CTP + GTP + UTP -> tRNAarg  (z0)

725. RXN2T-45-94-45-L2R
   ATP + CTP + GTP + UTP -> tRNApro  (z0)

726. RXN2T-45-95-45-L2R
   ATP + CTP + GTP + UTP -> tRNAser  (z0)

727. RXN2T-45-96-45-L2R
   ATP + CTP + GTP + UTP -> tRNAthr  (z0)

728. RXN2T-45-90-45-L2R
   ATP + CTP + GTP + UTP -> tRNAleu  (z0)

729. RXN2T-45-141-45-L2R
   CTP + H2O -> CDP + H+ + phosphate  (z0)
   Genes: NCU01612 or NCU05802 or NCU01441 or NCU03808 or NCU06318 or NCU02728 or NCU08928 or NCU01143

730. RXN2T-45-156-45-L2R
   CDP + H2O <-> CMP + H+ + phosphate  (z0)
   Genes: NCU08027

731. RXN2T-45-157-45-L2R
   CDP + H2O <-> cytidine 2'-monophosphate + H+ + phosphate  (z0)
   Genes: NCU08027

732. RIBONUCLEOSIDE-45-DIP-45-REDUCTII-45-RXN-45-R2L
   CDP + a reduced glutaredoxin -> dCDP + an oxidized glutaredoxin + H2O  (z0)

733. DCDPKIN-45-RXN-45-L2R
   ATP + dCDP -> ADP + dCTP  (z0)
   Genes: ndk-1

734. DNAComposition
   0.53 dATP + 0.5 dCTP + 0.5 dGTP + 0.53 dTTP -> Deoxynucleotides-bm  (z0)

735. RXN2T-45-144-45-L2R
   dCTP + H2O -> dCDP + H+ + phosphate  (z0)
   Genes: NCU01612 or NCU05802 or NCU01441 or NCU03808 or NCU06318 or NCU02728 or NCU08928 or NCU01143

736. DCTP-45-DEAM-45-RXN-45-L2R
   dCTP + H2O -> ammonia + dUTP  (z0)

737. RNAComposition
   0.41 ATP + 0.54 CTP + 0.58 GTP + 0.47 UTP -> Ribonucleotides-bm  (z0)

738. GLUTAMIN-45-RXN-45-L2R
   L-glutamine + H2O -> ammonia + L-glutamate + H+  (z0)
   Genes: NCU03648 or NCU03861

739. PABASYN-45-RXN-45-L2R
   chorismate + L-glutamine -> 4-amino-4-deoxychorismate + L-glutamate  (z0)
   Genes: NCU06714

740. ADCLY-45-RXN-45-L2R
   4-amino-4-deoxychorismate -> p-aminobenzoate + H+ + pyruvate  (z0)
   Genes: NCU04246

741. H2PTEROATESYNTH-45-RXN-45-L2R
   6-hydroxymethyl-dihydropterin diphosphate + p-aminobenzoate -> 7,8-dihydropteroate + diphosphate  (z0)
   Genes: NCU09930

742. ASNSYNB-45-RXN-45-L2R
   ATP + L-glutamine + L-aspartate + H2O -> AMP + L-asparagine + L-glutamate + diphosphate + H+  (z0)
   Genes: asn-2 and NCU04303

743. ASPARAGHYD-45-RXN-45-L2R
   L-asparagine + H2O -> ammonia + L-aspartate + H+  (z0)
   Genes: NCU01757 or NCU05624 or NCU03768

744. ASPARTATEKIN-45-RXN-45-L2R
   ATP + L-aspartate -> ADP + L-aspartyl-4-phosphate  (z0)
   Genes: NCU04118

745. ASPARTATE-45-SEMIALDEHYDE-45-DEHYDROGENASE-45-RXN-45-R2L
   L-aspartyl-4-phosphate + NADPH + H+ -> L-aspartate-semialdehyde + NADP+ + phosphate  (z0)
   Genes: hom-1

746. RXN2T-45-490-45-R2L
   L-aspartate-semialdehyde + NADH + H+ -> L-homoserine + NAD+  (z0)
   Genes: NCU03935

747. HOMOSERKIN-45-RXN-45-L2R
   ATP + L-homoserine -> ADP + O-phospho-L-homoserine + H+  (z0)
   Genes: thr-4

748. THRESYN-45-RXN-45-L2R
   O-phospho-L-homoserine + H2O -> phosphate + L-threonine  (z0)
   Genes: NCU03425

749. THREDEHYD-45-RXN-45-L2R
   L-threonine -> 2-oxobutanoate + ammonia + H+  (z0)
   Genes: NCU02450

750. THREONINE-45-ALDOLASE-45-RXN-45-L2R
   L-threonine -> acetaldehyde + glycine  (z0)
   Genes: thr-5

751. THREODEHYD-45-RXN-45-L2R
   NAD+ + L-threonine -> 2-amino-3-oxobutanoate + NADH + 2 H+  (z0)
   Genes: NCU00403

752. AKBLIG-45-RXN-45-R2L
   2-amino-3-oxobutanoate + CoA + H+ -> acetyl-CoA + glycine  (z0)
   Genes: NCU00447

753. RXN-45-7929-45-L2R
   (3S)-citryl-CoA <-> acetyl-CoA + oxaloacetate  (z0)
   Genes: NCU02734

754. PEPCARBOXYKIN-45-RXN-45-L2R
   ATP + oxaloacetate -> ADP + CO2 + phosphoenolpyruvate  (z0)
   Genes: acu-6

755. HOMOSERDEAM-45-RXN-45-L2R
   L-homoserine -> 2-oxobutanoate + ammonia + H+  (z0)
   Genes: cys-16

756. RXN2T-45-489-45-R2L
   L-aspartate-semialdehyde + NADPH + H+ -> L-homoserine + NADP+  (z0)
   Genes: NCU03935

757. ARGSUCCINSYN-45-RXN-45-L2R
   ATP + L-aspartate + L-citrulline -> AMP + L-arginino-succinate + diphosphate + H+  (z0)
   Genes: arg-1

758. ARGSUCCINLYA-45-RXN-45-L2R
   L-arginino-succinate -> L-arginine + fumarate  (z0)
   Genes: arg-10

759. ARGINASE-45-RXN-45-L2R
   L-arginine + H2O -> L-ornithine + urea  (z0)
   Genes: aga-1

760. HYDROXYPHENYLPYRUVATE-45-REDUCTASE-45-RXN-45-R2L
   NADH + 4-hydroxyphenylpyruvate + H+ -> 4-hydroxyphenyllactate + NAD+  (z0)

761. RXN3O-45-1118-45-L2R
   4-hydroxyphenyllactate -> 4-coumarate + H2O  (z0)

762. 4-45-COUMARATE-45--45-COA-45-LIGASE-45-RXN-45-L2R
   ATP + CoA + 4-coumarate -> AMP + 4-coumaroyl-CoA + diphosphate  (z0)
   Genes: NCU03295 or NCU05851

763. RXN3O-45-1120-45-L2R
   CoA + NAD+ + 4-coumaroyl-CoA + H2O -> acetyl-CoA + 4-hydroxybenzoyl-CoA + NADH + H+  (z0)

764. 3-46-1-46-2-46-23-45-RXN-45-L2R
   4-hydroxybenzoyl-CoA + H2O -> 4-hydroxybenzoate + CoA + H+  (z0)

765. 4-45-HYDROXYPHENYLPYRUVATE-45-DIOXYGENASE-45-RXN-45-L2R
   oxygen + 4-hydroxyphenylpyruvate -> CO2 + homogentisate  (z0)
   Genes: NCU01830

766. HOMOGENTISATE-45-12-45-DIOXYGENASE-45-RXN-45-L2R
   homogentisate + oxygen -> 4-maleyl-acetoacetate + H+  (z0)
   Genes: NCU05499

767. MALEYLACETOACETATE-45-ISOMERASE-45-RXN-45-L2R
   4-maleyl-acetoacetate -> 4-fumaryl-acetoacetate  (z0)

768. FUMARYLACETOACETASE-45-RXN-45-L2R
   4-fumaryl-acetoacetate + H2O -> acetoacetate + fumarate + H+  (z0)
   Genes: NCU05537

769. ACETOACETATE-45--45-COA-45-LIGASE-45-RXN-45-L2R
   acetoacetate + ATP + CoA -> acetoacetyl-CoA + AMP + diphosphate  (z0)
   Genes: NCU00446 or NCU01378

770. 3-45-HYDROXYBUTYRATE-45-DEHYDROGENASE-45-RXN-45-L2R
   (R)-3-hydroxybutanoate + NAD+ <-> acetoacetate + NADH + H+  (z0)
   Genes: NCU02922 or NCU01904 or oar1

771. RXN2T-45-450-45-L2R
   oxygen + L-tyrosine + H2O -> ammonia + hydrogen peroxide + 4-hydroxyphenylpyruvate + H+  (z0)
   Genes: lao or NCU01106

772. SULFITE-45-REDUCT-45-RXN-45-R2L
   3 NADPH + 5 H+ + sulfite -> hydrogen sulfide + 3 NADP+ + 3 H2O  (z0)
   Genes: cys-2 and cys-4

773. SULFITE-45-OXIDASE-45-RXN-45-L2R
   oxygen + sulfite + H2O -> hydrogen peroxide + sulfate  (z0)
   Genes: NCU04474 or NCU06931

774. SULFATE-45-ADENYLYLTRANS-45-RXN-45-L2R
   ATP + H+ + sulfate -> adenosine 5'-phosphosulfate + diphosphate  (z0)
   Genes: cys-11

775. ADENYLYLSULFKIN-45-RXN-45-L2R
   adenosine 5'-phosphosulfate + ATP -> ADP + phosphoadenosine-5'-phosphosulfate + H+  (z0)
   Genes: NCU09896

776. 1-46-8-46-4-46-8-45-RXN-45-R2L
   phosphoadenosine-5'-phosphosulfate + a reduced thioredoxin -> adenosine 3',5'-bisphosphate + an oxidized thioredoxin + 2 H+ + sulfite  (z0)
   Genes: NCU02005

777. 325-45-BISPHOSPHATE-45-NUCLEOTIDASE-45-RXN-45-L2R
   adenosine 3',5'-bisphosphate + H2O <-> AMP + phosphate  (z0)
   Genes: NCU09567 or NCU04069

778. LCYSDESULF-45-RXN-45-L2R
   L-cysteine + H2O -> ammonia + hydrogen sulfide + H+ + pyruvate  (z0)
   Genes: cys-16

779. CYSTAGLY-45-RXN-45-L2R
   L-cystathionine + H2O -> 2-oxobutanoate + ammonia + L-cysteine + H+  (z0)
   Genes: cys-16

780. ACETYLORNDEACET-45-RXN-45-L2R
   N-acetyl-L-ornithine + H2O -> acetate + L-ornithine  (z0)
   Genes: NCU02227

781. 1-46-18-46-1-46-2-45-RXN-45-L2R
   NADP+ + a reduced ferredoxin -> NADPH + an oxidized ferredoxin + H+  (z0)
   Genes: NCU08005

782. RXN2T-45-448-45-R2L
   (S)-1-pyrroline-5-carboxylate + NADPH + 2 H+ -> NADP+ + L-proline  (z0)
   Genes: pro-1

783. PYRROLINECARBDEHYDROG-45-RXN-45-L2R
   (S)-1-pyrroline-5-carboxylate + NAD+ + 2 H2O -> L-glutamate + NADH + H+  (z0)
   Genes: NCU03076

784. FORMYLTHFDEFORMYL-45-RXN-45-L2R
   10-formyl-tetrahydrofolate + H2O -> formate + 3 H+ + tetrahydrofolate  (z0)
   Genes: NCU09911

785. RXN0-45-747-45-L2R
   ADP + a reduced glutaredoxin -> 2'-deoxyadenosine-5'-diphosphate + an oxidized glutaredoxin + H2O  (z0)

786. DADPKIN-45-RXN-45-L2R
   ATP + 2'-deoxyadenosine-5'-diphosphate -> ADP + dATP  (z0)
   Genes: ndk-1

787. RXN2T-45-145-45-L2R
   dATP + H2O -> 2'-deoxyadenosine-5'-diphosphate + H+ + phosphate  (z0)
   Genes: NCU01612 or NCU05802 or NCU01441 or NCU03808 or NCU06318 or NCU02728 or NCU08928 or NCU01143

788. CHORISMATEMUT-45-RXN-45-L2R
   chorismate -> prephenate  (z0)
   Genes: NCU07725

789. PREPHENATEDEHYDROG-45-RXN-45-L2R
   NAD+ + prephenate -> CO2 + NADH + 4-hydroxyphenylpyruvate  (z0)
   Genes: NCU00468

790. PREPHENATE-45-DEHYDROGENASE-45-NADP-43--45-RXN-45-L2R
   NADP+ + prephenate -> CO2 + NADPH + 4-hydroxyphenylpyruvate  (z0)
   Genes: NCU00468

791. PREPHENATEDEHYDRAT-45-RXN-45-L2R
   prephenate + H+ -> CO2 + phenylpyruvate + H2O  (z0)
   Genes: NCU00409

792. RXN-45-9283-45-L2R
   3-octaprenyl-4-hydroxy-5-methoxybenzoate + H+ -> 2-octaprenyl-6-methoxyphenol + CO2  (z0)

793. 2-45-OCTAPRENYL-45-6-45-METHOXYPHENOL-45-HYDROX-45-RXN-45-L2R
   2-octaprenyl-6-methoxyphenol + oxygen + 4 H+ -> 2-octaprenyl-6-methoxy-1,4-benzoquinol + H2O  (z0)

794. 2-45-OCTAPRENYL-45-METHOXY-45-BENZOQ-45-METH-45-RXN-45-L2R
   2-octaprenyl-6-methoxy-1,4-benzoquinol + S-adenosyl-L-methionine -> S-adenosyl-L-homocysteine + 2-octaprenyl-3-methyl-6-methoxy-1,4-benzoquinol + H+  (z0)

795. OCTAPRENYL-45-METHYL-45-METHOXY-45-BENZOQ-45-OH-45-RXN-45-L2R
   2-octaprenyl-3-methyl-6-methoxy-1,4-benzoquinol + oxygen + H+ -> 3-demethylubiquinol-8 + H2O  (z0)

796. DHHB-45-METHYLTRANSFER-45-RXN-45-L2R
   3-demethylubiquinol-8 + S-adenosyl-L-methionine -> S-adenosyl-L-homocysteine + ubiquinol-8 + 2 H+  (z0)

797. GPPSYN-45-RXN-45-L2R
   dimethylallyl diphosphate + isopentenyl diphosphate -> geranyl diphosphate + diphosphate  (z0)
   Genes: fpp

798. FPPSYN-45-RXN-45-L2R
   isopentenyl diphosphate + geranyl diphosphate -> (2E,6E)-farnesyl diphosphate + diphosphate  (z0)
   Genes: fpp

799. 2-46-5-46-1-46-21-45-RXN-45-L2R
   2 (2E,6E)-farnesyl diphosphate -> presqualene diphosphate + diphosphate  (z0)
   Genes: NCU06054

800. RXN2T-45-275-45-L2R
   presqualene diphosphate + NADPH + H+ -> NADP+ + diphosphate + squalene  (z0)
   Genes: NCU06054

801. RXN2T-45-112-45-L2R
   NADH + oxygen + H+ + squalene -> (S)-2,3-epoxysqualene + NAD+ + H2O  (z0)
   Genes: NCU08280

802. LANOSTEROL-45-SYNTHASE-45-RXN-45-L2R
   (S)-2,3-epoxysqualene -> lanosterol  (z0)
   Genes: NCU01119

803. RXN3O-45-130-45-L2R
   lanosterol + 3 NADPH + 3 oxygen + 2 H+ -> 4,4-dimethyl-5-alpha-cholesta-8,14,24-trien-3-beta-ol + formate + 3 NADP+ + 4 H2O  (z0)
   Genes: NCU02624

804. RXN66-45-306-45-L2R
   4,4-dimethyl-5-alpha-cholesta-8,14,24-trien-3-beta-ol + NADPH + H+ -> 4,4-dimethylzymosterol + NADP+  (z0)
   Genes: erg-3

805. RXN2T-45-476-45-L2R
   4,4-dimethylzymosterol + NADH + oxygen + H+ -> 4alpha-hydroxymethyl-4beta-methyl-5alpha-cholesta-8,24-dien-3beta-ol + NAD+ + H2O  (z0)
   Genes: NCU06402

806. RXN2T-45-474-45-L2R
   4alpha-hydroxymethyl-4beta-methyl-5alpha-cholesta-8,24-dien-3beta-ol + NADH + oxygen + H+ -> 4alpha-formyl-4beta-methyl-5alpha-cholesta-8,24-dien-3beta-ol + NAD+ + 2 H2O  (z0)
   Genes: NCU06402

807. RXN2T-45-472-45-L2R
   4alpha-formyl-4beta-methyl-5alpha-cholesta-8,24-dien-3beta-ol + NADH + oxygen -> 4alpha-carboxy-4beta-methyl-5alpha-cholesta-8,24-dien-3beta-ol + NAD+ + H2O  (z0)
   Genes: NCU06402

808. RXN2T-45-483-45-L2R
   4alpha-carboxy-4beta-methyl-5alpha-cholesta-8,24-dien-3beta-ol + NADP+ -> CO2 + 3-keto-4-methylzymosterol + NADPH  (z0)
   Genes: NCU02693

809. RXN66-45-314-45-L2R
   3-keto-4-methylzymosterol + NADPH + H+ -> 4-alpha-methylzymosterol + NADP+  (z0)
   Genes: NCU16562 or NCU16596 or NCU05991

810. RXN2T-45-469-45-L2R
   4-alpha-methylzymosterol + NADPH + oxygen + H+ -> 4alpha-hydroxymethyl-5alpha-cholesta-8,24-dien-3beta-ol + NADP+ + H2O  (z0)
   Genes: NCU06402

811. RXN2T-45-468-45-L2R
   4alpha-hydroxymethyl-5alpha-cholesta-8,24-dien-3beta-ol + NADH + oxygen + H+ -> 4alpha-formyl-5alpha-cholesta-8,24-dien-3beta-ol + NAD+ + 2 H2O  (z0)
   Genes: NCU06402

812. RXN2T-45-465-45-L2R
   4alpha-formyl-5alpha-cholesta-8,24-dien-3beta-ol + NADPH + oxygen -> 4alpha-carboxy-5alpha-cholesta-8,24-dien-3beta-ol + NADP+ + H2O  (z0)
   Genes: NCU06402

813. RXN2T-45-482-45-L2R
   4alpha-carboxy-5alpha-cholesta-8,24-dien-3beta-ol + NAD+ -> CO2 + 5alpha-cholesta-8,24-dien-3-one + NADH  (z0)
   Genes: NCU02693

814. RXN66-45-319-45-L2R
   5alpha-cholesta-8,24-dien-3-one + NADPH + H+ -> NADP+ + zymosterol  (z0)
   Genes: NCU05991

815. RXN3O-45-178-45-L2R
   S-adenosyl-L-methionine + zymosterol -> S-adenosyl-L-homocysteine + fecosterol + H+  (z0)
   Genes: erg-4

816. RXN3O-45-203-45-L2R
   fecosterol -> episterol  (z0)
   Genes: erg-1

817. RXN3O-45-218-45-L2R
   episterol + NADPH + oxygen + H+ -> 5,7,24(28)-ergostatrienol + NADP+ + 2 H2O  (z0)
   Genes: NCU06207

818. RXN3O-45-227-45-L2R
   5,7,24(28)-ergostatrienol + NADPH + oxygen + H+ -> 5,7,22,24(28)-ergostatetraenol + NADP+ + 2 H2O  (z0)

819. 1-46-3-46-1-46-71-45-RXN-45-R2L
   5,7,22,24(28)-ergostatetraenol + NADPH + H+ -> ergosterol + NADP+  (z0)
   Genes: NCU01333

820. SecondaryMetaboliteComposition
   0.1 neurosporaxanthin + 0.2 beta-carotene + 2.12 ergosterol -> Secondary-Metabolites-bm  (z0)

821. RXN2T-45-481-45-L2R
   4alpha-carboxy-5alpha-cholesta-8,24-dien-3beta-ol + NADP+ -> CO2 + 5alpha-cholesta-8,24-dien-3-one + NADPH  (z0)
   Genes: NCU02693

822. RXN2T-45-466-45-L2R
   4alpha-formyl-5alpha-cholesta-8,24-dien-3beta-ol + NADH + oxygen -> 4alpha-carboxy-5alpha-cholesta-8,24-dien-3beta-ol + NAD+ + H2O  (z0)
   Genes: NCU06402

823. RXN2T-45-467-45-L2R
   4alpha-hydroxymethyl-5alpha-cholesta-8,24-dien-3beta-ol + NADPH + oxygen + H+ -> 4alpha-formyl-5alpha-cholesta-8,24-dien-3beta-ol + NADP+ + 2 H2O  (z0)
   Genes: NCU06402

824. RXN2T-45-470-45-L2R
   4-alpha-methylzymosterol + NADH + oxygen + H+ -> 4alpha-hydroxymethyl-5alpha-cholesta-8,24-dien-3beta-ol + NAD+ + H2O  (z0)
   Genes: NCU06402

825. RXN2T-45-484-45-L2R
   4alpha-carboxy-4beta-methyl-5alpha-cholesta-8,24-dien-3beta-ol + NAD+ -> CO2 + 3-keto-4-methylzymosterol + NADH  (z0)
   Genes: NCU02693

826. RXN2T-45-471-45-L2R
   4alpha-formyl-4beta-methyl-5alpha-cholesta-8,24-dien-3beta-ol + NADPH + oxygen -> 4alpha-carboxy-4beta-methyl-5alpha-cholesta-8,24-dien-3beta-ol + NADP+ + H2O  (z0)
   Genes: NCU06402

827. RXN2T-45-473-45-L2R
   4alpha-hydroxymethyl-4beta-methyl-5alpha-cholesta-8,24-dien-3beta-ol + NADPH + oxygen + H+ -> 4alpha-formyl-4beta-methyl-5alpha-cholesta-8,24-dien-3beta-ol + NADP+ + 2 H2O  (z0)
   Genes: NCU06402

828. RXN2T-45-475-45-L2R
   4,4-dimethylzymosterol + NADPH + oxygen + H+ -> 4alpha-hydroxymethyl-4beta-methyl-5alpha-cholesta-8,24-dien-3beta-ol + NADP+ + H2O  (z0)
   Genes: NCU06402

829. SterolComposition
   2.34 lanosterol -> Sterols-bm  (z0)

830. RXN66-45-303-45-L2R
   lanosterol + NADPH + oxygen + H+ -> 4,4-dimethyl-14alpha-hydroxymethyl-5alpha-cholesta-8,24-dien-3beta-ol + NADP+ + H2O  (z0)
   Genes: NCU05972 or NCU02624 or ci-1 or NCU09565 or NCU05967 or NCU05376

831. RXN66-45-304-45-L2R
   4,4-dimethyl-14alpha-hydroxymethyl-5alpha-cholesta-8,24-dien-3beta-ol + NADPH + oxygen + H+ -> 4,4-dimethyl-14alpha-formyl-5alpha-cholesta-8,24-dien-3beta-ol + NADP+ + 2 H2O  (z0)
   Genes: NCU05972 or NCU02624 or ci-1 or NCU09565 or NCU05967 or NCU05376

832. RXN66-45-305-45-L2R
   4,4-dimethyl-14alpha-formyl-5alpha-cholesta-8,24-dien-3beta-ol + NADPH + oxygen -> 4,4-dimethyl-5-alpha-cholesta-8,14,24-trien-3-beta-ol + formate + NADP+ + H2O  (z0)
   Genes: NCU05972 or NCU02624 or ci-1 or NCU09565 or NCU05967 or NCU05376

833. RXN2T-45-276-45-L2R
   presqualene diphosphate + NADH + H+ -> NAD+ + diphosphate + squalene  (z0)
   Genes: NCU06054

834. FARNESYLTRANSTRANSFERASE-45-RXN-45-L2R
   isopentenyl diphosphate + (2E,6E)-farnesyl diphosphate -> all-trans-geranyl-geranyl diphosphate + diphosphate  (z0)
   Genes: al-3

835. RXN1F-45-144-45-L2R
   2 all-trans-geranyl-geranyl diphosphate -> all-trans-phytoene + 2 diphosphate  (z0)
   Genes: al-2

836. RXN-45-8002-45-L2R
   prephytoene diphosphate <-> all-trans-phytoene + diphosphate  (z0)
   Genes: al-2

837. 2-46-5-46-1-46-32-45-RXN-45-L2R
   2 all-trans-geranyl-geranyl diphosphate -> prephytoene diphosphate + diphosphate  (z0)
   Genes: al-2

838. RXNARA-45-8002-45-L2R
   prephytoene diphosphate -> 15-cis-phytoene + diphosphate  (z0)
   Genes: al-2

839. RXN2T-45-114-45-L2R
   15-cis-phytoene + NADH + oxygen + H+ -> phytofluene + NAD+ + 2 H2O  (z0)
   Genes: al-1

840. RXN2T-45-113-45-L2R
   phytofluene + NADH + oxygen + H+ -> all-trans-zeta-carotene + NAD+ + 2 H2O  (z0)
   Genes: al-1

841. RXN2T-45-115-45-L2R
   all-trans-zeta-carotene + NADH + oxygen + H+ -> NAD+ + neurosporene + 2 H2O  (z0)
   Genes: al-1

842. RXN2T-45-117-45-L2R
   NADH + neurosporene + oxygen + H+ -> all-trans-lycopene + NAD+ + 2 H2O  (z0)
   Genes: al-1

843. RXN1F-45-150-45-L2R
   all-trans-lycopene -> gamma-carotene  (z0)
   Genes: al-2

844. RXN1F-45-151-45-L2R
   gamma-carotene -> beta-carotene  (z0)
   Genes: al-2

845. RXN-45-11974-45-L2R
   all-trans-lycopene + FAD + H+ -> 3,4-didehydrolycopene + FADH2  (z0)
   Genes: al-1

846. RXN-45-11976-45-L2R
   3,4-didehydrolycopene -> torulene  (z0)
   Genes: al-2

847. RXN-45-11989-45-L2R
   torulene + oxygen -> beta-apo-4'-carotenal  (z0)
   Genes: cao-2

848. RXN-45-11998-45-L2R
   beta-apo-4'-carotenal + NAD+ + H2O -> neurosporaxanthin + NADH + 2 H+  (z0)
   Genes: ylo-1

849. RXN2T-45-116-45-L2R
   15-cis-phytoene + NADH + oxygen -> 9,15,9'-tri-cis-zeta-carotene + NAD+ + H+ + 2 H2O  (z0)

850. RXN-45-11354-45-L2R
   9,15,9'-tri-cis-zeta-carotene -> 9,9'-di-cis-zeta-carotene  (z0)

851. RXN2T-45-123-45-L2R
   9,9'-di-cis-zeta-carotene + NADH + oxygen + H+ -> 7,9,9'-cis-neurosporene + NAD+ + 2 H2O  (z0)

852. RXN2T-45-122-45-L2R
   7,9,9'-cis-neurosporene + NADH + oxygen + H+ -> prolycopene + NAD+ + 2 H2O  (z0)

853. RXN-45-8042-45-L2R
   prolycopene -> all-trans-lycopene  (z0)

854. RXN-45-11400-45-L2R
   7,9,9'-cis-neurosporene -> 9'-cis-neurosporene  (z0)

855. RXN2T-45-121-45-L2R
   9'-cis-neurosporene + NADH + oxygen + H+ -> 7',9'-cis-lycopene + NAD+ + 2 H2O  (z0)

856. RXN-45-11402-45-L2R
   7',9'-cis-lycopene -> all-trans-lycopene  (z0)

857. TRANS-45-PENTAPRENYLTRANSFERASE-45-RXN-45-L2R
   3 isopentenyl diphosphate + (2E,6E)-farnesyl diphosphate -> all-trans-hexaprenyl diphosphate + 3 diphosphate  (z0)
   Genes: NCU02305

858. TRANS-45-OCTAPRENYLTRANSTRANSFERASE-45-RXN-45-L2R
   7 isopentenyl diphosphate + geranyl diphosphate -> 7 diphosphate + all-trans-nonaprenyl diphosphate  (z0)
   Genes: NCU02305

859. IPPISOM-45-RXN-45-L2R
   isopentenyl diphosphate -> dimethylallyl diphosphate  (z0)
   Genes: NCU07719

860. RXN2T-45-110-45-R2L
   3-methylcrotonyl-CoA + NADH + H+ -> isovaleryl-CoA + NAD+  (z0)
   Genes: NCU02126 or NCU06543

861. S-45-ADENMETSYN-45-RXN-45-L2R
   ATP + L-methionine + H2O -> diphosphate + phosphate + S-adenosyl-L-methionine  (z0)
   Genes: eth-1

862. SAMDECARB-45-RXN-45-L2R
   H+ + S-adenosyl-L-methionine -> CO2 + S-adenosyl-L-methioninamine  (z0)
   Genes: spe-2

863. RXN2T-45-158-45-L2R
   dTDP + H2O <-> H+ + phosphate + dTMP  (z0)
   Genes: NCU08027

864. DTMPKI-45-RXN-45-L2R
   ATP + dTMP -> ADP + dTDP  (z0)
   Genes: NCU07773

865. DTDPKIN-45-RXN-45-L2R
   ATP + dTDP -> ADP + dTTP  (z0)
   Genes: ndk-1

866. RXN2T-45-142-45-L2R
   dTTP + H2O -> H+ + phosphate + dTDP  (z0)
   Genes: NCU01612 or NCU05802 or NCU01441 or NCU03808 or NCU06318 or NCU02728 or NCU08928 or NCU01143

867. UDPREDUCT-45-RXN-45-R2L
   a reduced thioredoxin + UDP -> dUDP + an oxidized thioredoxin + H2O  (z0)
   Genes: NCU07887 and un-24

868. ADPREDUCT-45-RXN-45-R2L
   ADP + a reduced thioredoxin -> 2'-deoxyadenosine-5'-diphosphate + an oxidized thioredoxin + H2O  (z0)

869. 1-46-1-46-1-46-8-45-RXN-45-R2L
   dihydroxyacetone phosphate + NADH + H+ -> sn-glycerol-3-phosphate + NAD+  (z0)
   Genes: NCU00742

870. RXN2T-45-497-45-L2R
   sn-glycerol-3-phosphate + ubiquinone-6 -> dihydroxyacetone phosphate + ubiquinol-6  (z0)
   Genes: NCU05454

871. GLYC3PDEHYDROG-45-RXN-45-L2R
   sn-glycerol-3-phosphate + ubiquinone-8 -> ubiquinol-8 + dihydroxyacetone phosphate  (z0)
   Genes: NCU05454

872. RXN2T-45-268-45-L2R
   1-16:0-2-18:1-CDP-diacylglycerol + myo-inositol -> CMP + 1-16:0-2-18:1-phosphatidylinositol + H+  (z0)
   Genes: NCU09192

873. RXN2T-45-243-45-L2R
   1-16:0-2-18:2-diacylglycerol + H2O -> mono-linolein + palmitate + H+  (z0)